blankName (saracardoso/Metabolic_Models): Linoleate metabolism
Organism: Homo sapiens
29 reactions and 61 genes.

1. MAR02439, EC 1.13.11.45
   linoleate + O2 -> 11-HpODE  (cytosol)
   Evidence: PMID 11686005

2. MAR02440, EC 1.13.11.12, 1.13.11.33
   linoleate + O2 -> 13(S)-HPODE  (cytosol)
   Genes: ALOX15 or ALOX15B Closed in the default model.

3. MAR02441, EC 1.11.1.9
   13(S)-HPODE + H+ + NADPH -> 13(S)-HODE + H2O + NADP+  (cytosol)
   Genes: GPX7 or PRDX6 or GPX8 or GPX4 or GPX2 or GPX6 or GPX3 or GPX5 or GPX1

4. MAR02442
   13(S)-HPODE + H2O <-> 4-hydroperoxy-2-nonenal + nonanoic acid  (cytosol)
   Evidence: PMID 11408659, 11686005

5. MAR02453
   4-hydroperoxy-2-nonenal <-> 4-oxo-2-nonenal + H2O  (cytosol)
   Evidence: PMID 11408659, 11686005

6. MAR02451
   1-hydroperoxy-8-carboxyoctyl-3,4-epoxynon-(2E)-enyl-ether <-> 4-oxo-2-nonenal + azelaic acid + 3 H+  (cytosol)
   Evidence: PMID 11686005, 11408659

7. MAR02452
   1-hydroperoxy-8-carboxyoctyl-3,4-epoxynon-(2E)-enyl-ether <-> 3,4-epoxynonanal + azelaic acid + H+  (cytosol)
   Evidence: PMID 11686005, 11408659

8. MAR02454
   3,4-epoxynonanal <-> 4-hydroxy-2-nonenal  (cytosol)
   Evidence: PMID 11686005, 11408659

9. MAR02443
   13(S)-HPODE + ferricytochrome C + H+ <-> 13-oxy-radical-octadecadienoate + ferrocytochrome C + H2O  (cytosol)

10. MAR02445
   12,13-epoxylinoleic acid-radical <-> 13-oxy-radical-octadecadienoate  (cytosol)
   Evidence: PMID 11742529

11. MAR02447
   12,13-epoxy-9-alkoxy-(10E)-octadecenoate + ferricytochrome C + H2O <-> 12,13-epoxy-9-hydroperoxy-(10E)-octadecenoate + ferrocytochrome C + H+  (cytosol)

12. MAR02446
   12,13-epoxy-9-hydroperoxy-(10E)-octadecenoate + monodehydroascorbate <-> 12,13-epoxylinoleic acid-radical + ascorbate + O2  (cytosol)
   Evidence: PMID 11742529

13. MAR02455, EC 1.14.14.1
   H+ + linoleate + NADPH + O2 -> 9(10)-EpOME + H2O + NADP+  (cytosol)
   Genes: CYP3A43 or CYP2D6 or CYP3A5 or CYP2C18 or CYP2E1 or CYP2J2 or CYP19A1 or CYP1B1 or CYP2C9 or CYP2C8 or CYP1A1 or CYP1A2 or CYP4B1 or CYP2U1 or CYP3A4 or CYP3A7 or CYP2C19 or CYP2S1 or CYP4F11 or CYP4Z1 or CYP4F12 or CYP4X1 or CYP4F8 or CYP2B6 or CYP2F1 or CYP2A13 or CYP2A7 or CYP2A6 Closed in the default model.

14. MAR02459, EC 3.3.2.9, 3.3.2.10
   9(10)-EpOME + H2O <-> 9,10-hydroxyoctadec-12(Z)-enoate  (cytosol)
   Genes: EPHX2 or EPHX1
   Evidence: PMID 10933884

15. MAR02463, EC 2.4.1.17
   10-hydroxy-octadec-(12Z)-enoate-9-beta-D-glucuronide + H+ + UDP <-> 9,10-hydroxyoctadec-12(Z)-enoate + UDP-glucuronate  (cytosol)
   Genes: UGT2B10 or UGT2A3 or UGT2B28 or UGT3A1 or UGT2B4 or UGT1A6 or UGT3A2 or UGT2B7 or UGT2A1 or UGT2B15 or UGT2B17 or UGT2B11 or UGT1A5 or UGT1A9 or UGT1A1 or UGT1A8 or UGT1A10 or UGT1A3 or UGT1A7 or UGT1A4
   Evidence: PMID 10933884

16. MAR02467, EC 2.4.1.17
   12,13-hydroxyoctadec-9(z)-enoate + UDP-glucuronate <-> 12-hydroxy-13-O-D-glucuronoside-octadec-(9Z)-enoate + H+ + UDP  (cytosol)
   Genes: UGT2B10 or UGT2A3 or UGT2B28 or UGT3A1 or UGT2B4 or UGT1A6 or UGT3A2 or UGT2B7 or UGT2A1 or UGT2B15 or UGT2B17 or UGT2B11 or UGT1A5 or UGT1A9 or UGT1A1 or UGT1A8 or UGT1A10 or UGT1A3 or UGT1A7 or UGT1A4
   Evidence: PMID 10933884

17. MAR02469, EC 2.4.1.17
   12,13-hydroxyoctadec-9(z)-enoate + UDP-glucuronate <-> 12-O-D-glucuronoside-13-hydroxyoctadec-(9Z)-enoate + H+ + UDP  (cytosol)
   Genes: UGT2B10 or UGT2A3 or UGT2B28 or UGT3A1 or UGT2B4 or UGT1A6 or UGT3A2 or UGT2B7 or UGT2A1 or UGT2B15 or UGT2B17 or UGT2B11 or UGT1A5 or UGT1A9 or UGT1A1 or UGT1A8 or UGT1A10 or UGT1A3 or UGT1A7 or UGT1A4
   Evidence: PMID 10933884

18. MAR02456, EC 1.14.14.1
   H+ + linoleate + NADPH + O2 -> 9(10)-EpOME + H2O + NADP+  (endoplasmic reticulum)
   Genes: CYP3A43 or CYP2D6 or CYP3A5 or CYP2C18 or CYP2E1 or CYP2J2 or CYP19A1 or CYP1B1 or CYP2C9 or CYP2C8 or CYP1A1 or CYP1A2 or CYP4B1 or CYP2U1 or CYP3A4 or CYP3A7 or CYP2C19 or CYP2S1 or CYP4F11 or CYP4Z1 or CYP4F12 or CYP4X1 or CYP4F8 or CYP2B6 or CYP2F1 or CYP2A13 or CYP2A7 or CYP2A6

19. MAR02460, EC 3.3.2.9, 3.3.2.10
   9(10)-EpOME + H2O <-> 9,10-hydroxyoctadec-12(Z)-enoate  (endoplasmic reticulum)
   Genes: EPHX2 or EPHX1
   Evidence: PMID 10933884

20. MAR02464, EC 2.4.1.17
   9,10-hydroxyoctadec-12(Z)-enoate + UDP-glucuronate -> 10-hydroxy-octadec-(12Z)-enoate-9-beta-D-glucuronide + H+ + UDP  (endoplasmic reticulum)
   Genes: UGT2B10 or UGT2A3 or UGT2B28 or UGT3A1 or UGT2B4 or UGT1A6 or UGT3A2 or UGT2B7 or UGT2A1 or UGT2B15 or UGT2B17 or UGT2B11 or UGT1A5 or UGT1A9 or UGT1A1 or UGT1A8 or UGT1A10 or UGT1A3 or UGT1A7 or UGT1A4
   Evidence: PMID 10933884

21. MAR02457, EC 1.14.14.1
   H+ + linoleate + NADPH + O2 -> 12(13)-EpOME + H2O + NADP+  (cytosol)
   Genes: CYP3A43 or CYP2D6 or CYP3A5 or CYP2C18 or CYP2E1 or CYP2J2 or CYP19A1 or CYP1B1 or CYP2C9 or CYP2C8 or CYP1A1 or CYP1A2 or CYP4B1 or CYP2U1 or CYP3A4 or CYP3A7 or CYP2C19 or CYP2S1 or CYP4F11 or CYP4Z1 or CYP4F12 or CYP4X1 or CYP4F8 or CYP2B6 or CYP2F1 or CYP2A13 or CYP2A7 or CYP2A6 Closed in the default model.

22. MAR02465, EC 3.3.2.9, 3.3.2.10
   12(13)-EpOME + H2O <-> 12,13-hydroxyoctadec-9(z)-enoate  (cytosol)
   Genes: EPHX2 or EPHX1
   Evidence: PMID 10933884

23. MAR02458, EC 1.14.14.1
   H+ + linoleate + NADPH + O2 -> 12(13)-EpOME + H2O + NADP+  (endoplasmic reticulum)
   Genes: CYP3A43 or CYP2D6 or CYP3A5 or CYP2C18 or CYP2E1 or CYP2J2 or CYP19A1 or CYP1B1 or CYP2C9 or CYP2C8 or CYP1A1 or CYP1A2 or CYP4B1 or CYP2U1 or CYP3A4 or CYP3A7 or CYP2C19 or CYP2S1 or CYP4F11 or CYP4Z1 or CYP4F12 or CYP4X1 or CYP4F8 or CYP2B6 or CYP2F1 or CYP2A13 or CYP2A7 or CYP2A6

24. MAR02466, EC 3.3.2.9, 3.3.2.10
   12(13)-EpOME + H2O <-> 12,13-hydroxyoctadec-9(z)-enoate  (endoplasmic reticulum)
   Genes: EPHX2 or EPHX1
   Evidence: PMID 10933884

25. MAR02468, EC 2.4.1.17
   12,13-hydroxyoctadec-9(z)-enoate + UDP-glucuronate -> 12-hydroxy-13-O-D-glucuronoside-octadec-(9Z)-enoate + H+ + UDP  (endoplasmic reticulum)
   Genes: UGT2B10 or UGT2A3 or UGT2B28 or UGT3A1 or UGT2B4 or UGT1A6 or UGT3A2 or UGT2B7 or UGT2A1 or UGT2B15 or UGT2B17 or UGT2B11 or UGT1A5 or UGT1A9 or UGT1A1 or UGT1A8 or UGT1A10 or UGT1A3 or UGT1A7 or UGT1A4
   Evidence: PMID 10933884

26. MAR02470, EC 2.4.1.17
   12,13-hydroxyoctadec-9(z)-enoate + UDP-glucuronate -> 12-O-D-glucuronoside-13-hydroxyoctadec-(9Z)-enoate + H+ + UDP  (endoplasmic reticulum)
   Genes: UGT2B10 or UGT2A3 or UGT2B28 or UGT3A1 or UGT2B4 or UGT1A6 or UGT3A2 or UGT2B7 or UGT2A1 or UGT2B15 or UGT2B17 or UGT2B11 or UGT1A5 or UGT1A9 or UGT1A1 or UGT1A8 or UGT1A10 or UGT1A3 or UGT1A7 or UGT1A4
   Evidence: PMID 10933884

27. MAR02449
   12,13-epoxy-9-alkoxy-(10E)-octadecenoate + H2O -> 9,10-12,13-diepoxy-octadecanoate + hydroxide  (cytosol)
   Evidence: PMID 11686005, 11408659

28. MAR02450
   9,10-12,13-diepoxy-octadecanoate + O2 -> 1-hydroperoxy-8-carboxyoctyl-3,4-epoxynon-(2E)-enyl-ether  (cytosol)
   Evidence: PMID 11686005, 11408659

29. RE3410C (MAR03830), EC 4.2.1.17
   9,10-12,13-diepoxy-octadecanoate -> 12,13-epoxy-9-alkoxy-(10E)-octadecenoate + H+  (cytosol)
   Evidence: PMID 11408659, 11686005 Closed in the default model.

Genes: ALOX15, ALOX15B, GPX7, PRDX6, GPX8, GPX4, GPX2, GPX6, GPX3, GPX5, GPX1, CYP3A43, CYP2D6, CYP3A5, CYP2C18, CYP2E1, CYP2J2, CYP19A1, CYP1B1, CYP2C9, CYP2C8, CYP1A1, CYP1A2, CYP4B1, CYP2U1, CYP3A4, CYP3A7, CYP2C19, CYP2S1, CYP4F11, CYP4Z1, CYP4F12, CYP4X1, CYP4F8, CYP2B6, CYP2F1, CYP2A13, CYP2A7, CYP2A6, EPHX2, EPHX1, UGT2B10, UGT2A3, UGT2B28, UGT3A1, UGT2B4, UGT1A6, UGT3A2, UGT2B7, UGT2A1, UGT2B15, UGT2B17, UGT2B11, UGT1A5, UGT1A9, UGT1A1, UGT1A8, UGT1A10, UGT1A3, UGT1A7, UGT1A4